# Carbon fixation pathways in prokaryotes - Erythrobacter litoralis HTCC2594
KEGG pathway eli00720
Organism: Erythrobacter litoralis HTCC2594 (Prokaryotes > Bacteria > Alphaproteobacteria > Erythrobacter)
Genes are placed on KEGG's reference pathway by orthology. The organism may not use every step.
Class: Metabolism > Energy metabolism

[Reductive citrate cycle (Arnon-Buchanan cycle) (module M00173, partly present)]
1) Acetyl-CoA => Pyruvate. 2 Reduced ferredoxin + Acetyl-CoA + CO2 + 2 H+ <=> 2 Oxidized ferredoxin + Pyruvate + CoA (R01196, EC 1.2.7.11). Catalysed by 2-oxoglutarate/2-oxoacid ferredoxin oxidoreductase subunit alpha: ELI_07070; 2-oxoglutarate/2-oxoacid ferredoxin oxidoreductase subunit beta: ELI_07065.
2) Pyruvate => Phosphoenolpyruvate. ATP + Pyruvate + Orthophosphate <=> AMP + Phosphoenolpyruvate + Diphosphate (R00206, EC 2.7.9.1). Catalysed by pyruvate, orthophosphate dikinase: ELI_05870.
3) Phosphoenolpyruvate => Oxaloacetate. Orthophosphate + Oxaloacetate <=> H2O + Phosphoenolpyruvate + CO2 (R00345, EC 4.1.1.31). Catalysed by phosphoenolpyruvate carboxylase: ELI_00525.
4) Oxaloacetate => (S)-Malate. (S)-Malate + NAD+ <=> Oxaloacetate + NADH + H+ (R00342, EC 1.1.1.37). Catalysed by malate dehydrogenase: ELI_07980.
5) (S)-Malate <=> Fumarate. (S)-Malate <=> Fumarate + H2O (R01082, EC 4.2.1.2). Catalysed by fumarate hydratase, class I: ELI_12905.
6) Fumarate <=> Succinate. Quinone + Succinate <=> Hydroquinone + Fumarate (R02164, EC 1.3.5.1). Catalysed by succinate dehydrogenase flavoprotein subunit: ELI_07155; succinate dehydrogenase iron-sulfur subunit: ELI_06795; succinate dehydrogenase cytochrome b subunit: ELI_07165; succinate dehydrogenase membrane anchor subunit: ELI_07160.
7) Succinate => Succinyl-CoA. ATP + Succinate + CoA <=> ADP + Orthophosphate + Succinyl-CoA (R00405, EC 6.2.1.5). Catalysed by succinyl-CoA synthetase alpha subunit: ELI_07990; succinyl-CoA synthetase beta subunit: ELI_13520.
8) Succinyl-CoA => 2-Oxoglutarate. 2 Reduced ferredoxin + Succinyl-CoA + CO2 + 2 H+ <=> 2 Oxidized ferredoxin + 2-Oxoglutarate + CoA (R01197, EC 1.2.7.11, 1.2.7.3). Catalysed by 2-oxoglutarate/2-oxoacid ferredoxin oxidoreductase subunit alpha: ELI_07070; 2-oxoglutarate/2-oxoacid ferredoxin oxidoreductase subunit beta: ELI_07065.
9) 2-Oxoglutarate => Isocitrate. Isocitrate + NADP+ <=> 2-Oxoglutarate + CO2 + NADPH + H+ (R00267, EC 1.1.1.42). Catalysed by isocitrate dehydrogenase: ELI_07700.
10) Isocitrate => cis-Aconitate. Isocitrate <=> cis-Aconitate + H2O (R01900, EC 4.2.1.3). Catalysed by aconitate hydratase: ELI_10400.
11) cis-Aconitate => Citrate. Citrate <=> cis-Aconitate + H2O (R01325, EC 4.2.1.3). Catalysed by aconitate hydratase: ELI_10400.
12) Citrate => (3S)-Citryl-CoA. Reaction R01322. No gene is listed for this step.
13) (3S)-Citryl-CoA => Oxaloacetate + Acetyl-CoA. Reaction R00354. No gene is listed for this step.

[Further reactions]
  Acetyl-CoA => Malonyl-CoA. ATP + Acetyl-CoA + HCO3- <=> ADP + Orthophosphate + Malonyl-CoA (R00742, EC 6.4.1.2). Catalysed by acetyl-CoA carboxylase, biotin carboxylase subunit: ELI_03100; acetyl-CoA carboxylase carboxyl transferase subunit alpha: ELI_04990; acetyl-CoA carboxylase carboxyl transferase subunit beta: ELI_07600; acetyl-CoA carboxylase biotin carboxyl carrier protein: ELI_03105.
  (S)-Methylmalonyl-CoA => (R)-Methylmalonyl-CoA. (R)-Methylmalonyl-CoA <=> (S)-Methylmalonyl-CoA (R02765, EC 5.1.99.1). Catalysed by methylmalonyl-CoA/ethylmalonyl-CoA epimerase: ELI_04895.
  (R)-Methylmalonyl-CoA <=> Succinyl-CoA (R00833, EC 5.4.99.2). Catalysed by methylmalonyl-CoA mutase: ELI_04910.
  2-Methylfumaryl-CoA <=> 3-Methylfumaryl-CoA (R09283, EC 5.4.1.3). Catalysed by 2-methylfumaryl-CoA isomerase: ELI_12030.
  3-Methylfumaryl-CoA => (3S)-Citramalyl-CoA. 3-Methylfumaryl-CoA + H2O <=> (3S)-Citramalyl-CoA (R09282, EC 4.2.1.153). Catalysed by 3-methylfumaryl-CoA hydratase: ELI_12040.
  Acetoacetyl-CoA => Acetyl-CoA. 2 Acetyl-CoA <=> CoA + Acetoacetyl-CoA (R00238, EC 2.3.1.16, 2.3.1.9). Catalysed by acetyl-CoA C-acetyltransferase: ELI_00285, ELI_00045, ELI_06705, ELI_12035, ELI_01475, ELI_12090.
  10-Formyltetrahydrofolate => 5,10-Methenyltetrahydrofolate. 5,10-Methenyltetrahydrofolate + H2O <=> 10-Formyltetrahydrofolate + H+ (R01655, EC 3.5.4.9). Catalysed by methylenetetrahydrofolate dehydrogenase (NADP+) / methenyltetrahydrofolate cyclohydrolase: ELI_11530.
  5,10-Methenyltetrahydrofolate => 5,10-Methylenetetrahydrofolate. 5,10-Methylenetetrahydrofolate + NADP+ <=> 5,10-Methenyltetrahydrofolate + NADPH (R01220, EC 1.5.1.5). Catalysed by methylenetetrahydrofolate dehydrogenase (NADP+) / methenyltetrahydrofolate cyclohydrolase: ELI_11530.
  5,10-Methylenetetrahydrofolate => 5-Methyltetrahydrofolate. 5-Methyltetrahydrofolate + NAD+ <=> 5,10-Methylenetetrahydrofolate + NADH + H+ (R07168, EC 1.5.1.54). Catalysed by methylenetetrahydrofolate reductase (NADH): ELI_10095.
  Acetate => Acetyl-CoA. ATP + Acetate + CoA <=> AMP + Diphosphate + Acetyl-CoA (R00235, EC 6.2.1.1). Catalysed by acetyl-CoA synthetase: ELI_04660.
